Alanine, aspartate and glutamate metabolism in Streptococcus anginosus
Subsystem of 1328.24 (emmamglass/PATHGENN), a genome-scale metabolic model of Streptococcus anginosus. It holds 12 reactions and 13 genes.
The model file names no subsystems; reactions are grouped by the subsystem or pathway that their identifiers have in BiGG, VMH, KEGG or MetaCyc, so a group may be only a fragment of its pathway.
Gene identifiers with a prefix, such as sans:DK43_02335, appear to be sequence matches in KEGG and can belong to other species.

reaction | equation | compartment | EC | gene rule | PMID
ASNN | L-Asparagine + H2O => L-Aspartate + NH3 | cytosol | 3.5.1.1, 3.5.1.38 | sans:DK43_02335 or lec:LGMK_02530 | -
L-Alanine:Oxaloacetate Aminotransferase | Oxaloacetate + L-Alanine <=> Pyruvate + L-Aspartate | cytosol | 2.6.1.12 | - | -
ALT | 2-Oxoglutarate + L-Alanine <=> Pyruvate + L-Glutamate | cytosol | 2.6.1.2 | sans:DK43_02360 | -
L-Alanine:NAD+ oxidoreductase (deaminating) | H2O + NAD + L-Alanine <=> NADH + NH3 + Pyruvate + H+ | cytosol | 1.4.1.1 | sans:DK43_06025 | -
Glutamate-Ammonia Ligase | ATP + NH3 + L-Glutamate => ADP + Phosphate + L-Glutamine + H+ | cytosol | 6.3.1.2 | sans:DK43_09145 | -
GLUN | H2O + L-Glutamine => NH3 + L-Glutamate | cytosol | 3.5.1.2, 3.5.1.38, 6.3.5.4 | sans:DK43_06125 or sans:DK43_06120 or haxi:HAALTHF_04080n | -
GOGAT | NADP + 2 L-Glutamate <=> NADPH + 2-Oxoglutarate + L-Glutamine + H+ | cytosol | 1.4.1.13 | str:Sterm_0793 | -
Glutamate Dehydrogenase 2 | H2O + NADP + L-Glutamate <=> NADPH + NH3 + 2-Oxoglutarate + H+ | cytosol | 1.4.1.3, 1.4.1.4 | str:Sterm_0793 or sang:SAIN_1604 | -
Glucosamine--Fructose-6-Phosphate Aminotransferase (Isomerizing) | L-Glutamine + D-fructose-6-phosphate <=> D-Glucosamine phosphate + L-Glutamate | cytosol | 2.6.1.16 | sans:DK43_09090 or lfb:C1X05_09295 | -
L-Citrulline:L-aspartate ligase (AMP-forming) | ATP + L-Aspartate + Citrulline => PPi + AMP + 2 H+ + L-Argininosuccinate | cytosol | 6.3.4.5 | - | -
2-(Nomega-L-arginino)succinate arginine-lyase (fumarate-forming) | L-Argininosuccinate <=> L-Arginine + Fumarate | cytosol | 4.3.2.1 | - | -
L-Asparagine:2-oxo-acid aminotransferase | 2-Oxo acid + L-Asparagine <=> 2-Oxosuccinamate + L-Amino acid | cytosol | 2.6.1.14 | sans:DK43_05255 | -

Genes: sans:DK43_06125, sans:DK43_06120, haxi:HAALTHF_04080n, sans:DK43_02335, lec:LGMK_02530, sans:DK43_09145, str:Sterm_0793, sang:SAIN_1604, sans:DK43_05255, sans:DK43_09090, lfb:C1X05_09295, sans:DK43_02360, sans:DK43_06025